Listeria monocytogenes ATCC 19117 (complicatedZ/CGP): genome-scale metabolic model of Listeria monocytogenes ATCC 19117
File Listeria_monocytogenes_ATCC_19117.mat in the GitHub repository complicatedZ/CGP.
Listeria_monocytogenes_ATCC_19117

The model has 1739 reactions, 1604 metabolites and 1293 genes. Metabolites by compartment: cytosol 1430, extracellular space 174.

Subsystems (reactions, genes):
- Exchange/demand reaction: 187, 121
- Glycerophospholipid metabolism: 174, 58
- Transport, extracellular: 160, 178
- Fatty acid synthesis: 129, 6
- Nucleotide interconversion: 67, 50
- Cell wall biosynthesis: 63, 44
- Valine, leucine, and isoleucine metabolism: 39, 28
- Glycolysis/gluconeogenesis: 38, 73
- Vitamin B12 metabolism: 35, 31
- Xenobiotics metabolism: 35, 33
- Lipopolysaccharide biosynthesis: 31, 5
- Ubiquinone and other terpenoid-quinone biosynthesis: 27, 12
- Arginine and proline metabolism: 27, 47
- Folate metabolism: 27, 34
- Pyruvate metabolism: 26, 59
- Methionine and cysteine metabolism: 24, 36
- Pyrimidine synthesis: 23, 19
- Fatty acid oxidation: 21, 14
- Pentose phosphate pathway: 21, 44
- Fructose and mannose metabolism: 21, 34
- Glycine, serine, alanine, and threonine metabolism: 19, 28
- NAD metabolism: 19, 20
- Reactions with no subsystem: 19, 32
- Peptide metabolism: 18, 2
- Flavonoid, isoflavonoid, and polyphenol metabolism: 18, 17
- Starch and sucrose metabolism: 18, 33
- Terpenoid backbone biosynthesis: 17, 22
- Pyrimidine catabolism: 16, 13
- Aminosugar metabolism: 16, 25
- Histidine metabolism: 16, 17
- Purine catabolism: 15, 19
- Miscellaneous: 15, 24
- Lysine metabolism: 13, 17
- Tryptophan metabolism: 13, 21
- Pentose and glucuronate interconversions: 13, 21
- Citric acid cycle: 13, 8
- Thiamine metabolism: 13, 22
- Vitamin B2 metabolism: 13, 12
- Phenylalanine metabolism: 13, 23
- CoA synthesis: 12, 17
- Inositol phosphate metabolism: 12, 11
- Purine synthesis: 11, 13
- Propanoate metabolism: 10, 29
- Glyoxylate and dicarboxylate metabolism: 10, 6
- Galactose metabolism: 10, 11
- Heme synthesis: 10, 12
- Vitamin B6 metabolism: 9, 12
- Urea cycle: 9, 14
- Alanine and aspartate metabolism: 9, 12
- Glutamate metabolism: 9, 23
- Tyrosine metabolism: 8, 17
- Bile acid metabolism: 8, 10
- Beta-alanine metabolism: 7, 12
- Squalene and cholesterol synthesis: 7, 15
- Glutathione metabolism: 6, 5
- Biotin metabolism: 6, 7
- Aminobenzoate degradation: 5, 4
- Nucleotide sugar metabolism: 5, 6
- Cholesterol metabolism: 5, 8
- O-glycan degradation: 5, 13
- Butanoate metabolism: 4, 5
- Sulfur metabolism: 4, 13
- Nucleotide salvage pathway: 4, 6
- N-glycan degradation: 4, 13
- Phenylpropanoid biosynthesis: 4, 2
- Drug metabolism: 4, 2
- Vitamin A metabolism: 4, 11
- Unassigned: 4, 7
- Benzoate degradation: 3, 3
- Methane metabolism: 3, 2
- Plant polysaccharide degradation: 3, 11
- Sphingolipid metabolism: 3, 12
- Dioxin degradation: 3, 1
- Taurine and hypotaurine metabolism: 3, 8
- Others: 3, 4
- ROS detoxification: 3, 8
- Zeatin biosynthesis: 2, 2
- Tropane, piperidine and pyridine alkaloid biosynthesis: 2, 1
- Atrazine degradation: 2, 2
- C5-branched dibasic acid metabolism: 2, 3
- Oxidative phosphorylation: 2, 9
- Nicotine degradation: 2, 2
- Geraniol degradation: 2, 4
- tRNA Charging: 2, 3
- Xylene degradation: 2, 1
- Histone phosphorylation: 2, 5
- Limonene and pinene degradation: 2, 2
- Selenoamino acid metabolism: 2, 6
- Toluene degradation: 1, 1
- Tetrahydrobiopterin metabolism: 1, 1
- Inorganic ion metabolism: 1, 1
- Arachidonic acid metabolism: 1, 1
- Biosynthesis of siderophore group nonribosomal peptides: 1, 1
- Primary amine metabolism: 1, 4
- Chloroalkane and chloroalkene degradation: 1, 1
- Oxalate metabolism: 1, 1
- Cyanoamino acid metabolism: 1, 2
- Lipoate metabolism: 1, 2
- Carbon fixation in photosynthetic organisms: 1, 2
- Isoquinoline alkaloid biosynthesis: 1, 2
- CoA catabolism: 1, 1
- Bile acid synthesis: 1, 6